AGORA2 Bacillus cereus BDRD ST24: Reactions with no subsystem
Organism: Bacillus cereus BDRD ST24
30 reactions and 74 genes.

1. ATP synthase (four protons for one ATP) (ATPS4), EC 3.6.3.14
   ADP [cytosol] + 4 proton [extracellular space] + hydrogenphosphate [cytosol] → ATP [cytosol] + Water [cytosol] + 3 proton [cytosol]
   Genes: BCERE0012_RS26165 and (BCERE0012_RS26135 or BCERE0012_RS15860 or BCERE0012_RS23550 or BCERE0012_RS04810) and unknown gene and BCERE0012_RS26160 and unknown gene and (BCERE0012_RS26175 or WP_000847211.1) and unknown gene and BCERE0012_RS26155 and BCERE0012_RS26170

2. cytochrome oxidase bd (ubiquinol-8: 2 protons) (CYTBD), EC 1.10.3.14
   2 proton [cytosol] + 0.5 O2 [cytosol] + Ubiquinol-8 [cytosol] → Water [cytosol] + 2 proton [extracellular space] + Ubiquinone-8 [cytosol]
   Genes: 526974.3.204_17.peg or 526974.3.205.peg or 526974.3.2363.peg or 526974.3.2364.peg or 526974.3.5443.peg or 526974.3.5444_17.peg

3. menaquinol oxidase (7:2 protons) (CYTB_B3), EC 1.10.3.12
   4 proton [cytosol] + Menaquinol 7 [cytosol] + 0.5 O2 [cytosol] → Water [cytosol] + 4 proton [extracellular space] + Menaquinone 7 [cytosol]
   Genes: BCERE0012_RS03290 and BCERE0012_RS03285 and BCERE0012_RS03275 and BCERE0012_RS03280

4. Cytochrome-c reductase (menaquinol 7: 3 protons) (CYOR3), EC 1.10.2.2
   2 Ferricytochrome c [cytosol] + proton [cytosol] + Menaquinol 7 [cytosol] ⇌ 2 Ferrocytochrome C [cytosol] + 3 proton [extracellular space] + Menaquinone 7 [cytosol]
   Genes: BCERE0012_RS07330 and BCERE0012_RS07325 and BCERE0012_RS07320

5. cytochrome-c oxidase (2 protons) (CYO1b), EC 1.9.3.1
   2 Ferrocytochrome C + 2 proton + 0.5 O2 → 2 Ferricytochrome c + Water  (cytosol)
   Genes: BCERE0012_RS17795 or BCERE0012_RS17810 or BCERE0012_RS17800 or BCERE0012_RS17805

6. cytochrome-c oxidase (H+/e- = 2) (CYOO3), EC 1.9.3.1
   2 Ferrocytochrome C [cytosol] + 6 proton [cytosol] + 0.5 O2 [cytosol] → 2 Ferricytochrome c [cytosol] + Water [cytosol] + 4 proton [extracellular space]
   Genes: BCERE0012_RS17805 and BCERE0012_RS17800 and BCERE0012_RS17810 and BCERE0012_RS17795

7. FMNH2-dependent monooxygenase (FDMO), EC 1.14.14.5
   Reduced FMN + Isethionic acid + O2 → FMN + glycolaldehyde + Water + proton + Sulfite  (cytosol)
   Genes: BCERE0012_RS13860 or WP_000422246.1

8. FMNH2-dependent monooxygenase (methanesulfonate) (FDMO2), EC 1.14.14.34, 1.14.14.5, 1.14.14.
   Reduced FMN + methanesulfonate + O2 → formaldehyde + FMN + Water + proton + Sulfite  (cytosol)
   Genes: WP_000422246.1 or BCERE0012_RS13860

9. FMNH2-dependent monooxygenase (ethanesulfonate) (FDMO3)
   ethanesulfonate + Reduced FMN + O2 → Acetaldehyde + FMN + Water + proton + Sulfite  (cytosol)
   Genes: WP_000422246.1 or BCERE0012_RS13860

10. FMNH2-dependent monooxygenase (butanesulfonate) (FDMO4), EC 1.14.14.5
   butanesulfonate + Reduced FMN + O2 → Butanal + FMN + Water + proton + Sulfite  (cytosol)
   Genes: WP_000422246.1 or BCERE0012_RS13860

11. FMN-dependent monooxygenase (hexanesulfonate) (FDMO5)
   Reduced FMN + hexanesulfonate + O2 → FMN + Water + proton + hexanal + Sulfite  (cytosol)
   Genes: WP_000422246.1 or BCERE0012_RS13860

12. FMNH2-dependent monooxygenase (sulfoacetate) (FDMO6)
   Reduced FMN + O2 + sulfoacetate → FMN + glyoxylate + Water + proton + Sulfite  (cytosol)
   Genes: BCERE0012_RS13860 or WP_000422246.1

13. Fe2 NAD oxidoreductase (FE2DH)
   2 Fe2+ + proton + Nicotinamide adenine dinucleotide ⇌ 2 Fe3+ + Nicotinamide adenine dinucleotide - reduced  (cytosol)
   Genes: BCERE0012_RS09510 or BCERE0012_RS24210

14. bio1
   0.0079397 10-Formyltetrahydrofolate + 0.0079397 2-Demethylmenaquinone 8 + 0.0079397 5-Methyltetrahydrofolate + 0.0079397 acyl carrier protein + 0.0018061 Peptidoglycan polymer (n subunits) + 0.0079397 Adenosylcobalamin + 0.0018061 Anteisoheptadecanoyllipoteichoic acid (n=24), linked, unsubstituted + 0.0018061 Anteisoheptadecanoyllipoteichoic acid (n=24), linked, N-acetyl-D-glucosamine + 0.0018061 Anteisoheptadecanoyllipoteichoic acid (n=24), linked, D-alanine substituted + 0.0018061 Anteisoheptadecanoyllipoteichoic acid (n=24), linked, glucose substituted + 0.26756 L-alanine + 0.0079397 S-Adenosyl-L-methionine + 0.1934 L-arginine + 0.14833 L-asparagine + 0.14833 L-aspartate + 41.2914 ATP + 0.0079397 calcium(2+) + 0.0079397 Chloride + 0.0085871 cardiolipin (tetraoctadecanoyl, n-C18:0) + 0.0085871 cardiolipin (14-methyl-hexadecanoyl, anteiso-C17) + 0.0085871 cardiolipin (15-methyl-hexadecanoyl, iso-C17) + 0.0079397 Coenzyme A + 0.0079397 Co2+ + 0.026124 CTP + 0.0079397 Cu2+ + 0.056954 L-cysteine + 0.01739 dATP + 0.0094877 dCTP + 0.0094877 dGTP + DNA replication + 0.01739 dTTP + 0.0079397 Flavin adenine dinucleotide oxidized + 0.0079397 Fe2+ + 0.0079397 Fe3+ + 0.261 L-glutamine + 0.261 L-glutamate + 0.40933 Glycine + 0.0018061 glycerol teichoic acid (n=45), linked, unsubstituted + 0.0018061 glycerol teichoic acid (n=45), linked, D-ala substituted + 0.0018061 glycerol teichoic acid (n=45), linked, glucose substituted + 0.0079397 Reduced glutathione + 0.042403 GTP + 41.257 proton + 0.081948 L-histidine + 0.0018061 Isoheptadecanoyllipoteichoic acid (n=24), linked, unsubstituted + 0.0018061 Isoheptadecanoyllipoteichoic acid (n=24), linked, N-acetyl-D-glucosamine + 0.0018061 Isoheptadecanoyllipoteichoic acid (n=24), linked, D-alanine substituted + 0.0018061 Isoheptadecanoyllipoteichoic acid (n=24), linked, glucose substituted + 0.27043 L-isoleucine + 0.0079397 potassium + 0.34746 L-leucine + 0.3237 L-lysine + 0.1135 L-methionine + 0.0079397 magnesium + 0.0079397 Mn2+ + 0.0079397 Menaquinone 8 + 0.0079397 Nicotinamide adenine dinucleotide + 0.0079397 Nicotinamide adenine dinucleotide phosphate + 0.0085871 phosphatidylethanolamine (dioctadecanoyl, n-C18:0) + 0.0085871 Phosphatidylethanolamine (14-methyl-hexadecanoyl, anteiso-C17) + 0.0085871 Phosphatidylethanolamine (15-methyl-hexadecanoyl, iso-C17) + 0.0085871 Phosphatidylglycerol (dioctadecanoyl, n-C18:0) + 0.0085871 Phosphatidylglycerol (14-methyl-hexadecanoyl, anteiso-C17) + 0.0085871 Phosphatidylglycerol (15-methyl-hexadecanoyl, iso-C17) + 0.17619 L-phenylalanine + 0.0079397 Protoheme + 0.16103 L-proline + Protein biosynthesis + 0.0079397 Putrescine + 0.0079397 Pyridoxal 5-phosphate + 0.0079397 Ubiquinone-8 + 0.0079397 Riboflavin + RNA transcription + 0.21675 L-serine + 0.0079397 Siroheme + 0.0079397 sulfate + 0.0079397 Spermidine + 0.0018061 Stearoyllipoteichoic acid (n=24), linked, unsubstituted + 0.0018061 Stearoyllipoteichoic acid (n=24), linked, N-acetyl-D-glucosamine + 0.0018061 Stearoyllipoteichoic acid (n=24), linked, D-alanine substituted + 0.0018061 Stearoyllipoteichoic acid (n=24), linked, glucose substituted + 0.0018061 minor teichoic acid (acetylgalactosamine glucose phosphate, n=30) + 0.001806 teichuronic acid (GlcA + GalNac, 45 repeating unit) + 0.0079397 5,6,7,8-Tetrahydrofolate + 0.0079397 Thiamine diphosphate + 0.18684 L-threonine + 0.054496 L-tryptophan + 0.11104 L-tyrosine + 0.0018061 Undecaprenyl diphosphate + 0.001806 UDP-D-glucuronate + 0.028225 UTP + 0.30772 L-valine + 0.0079397 Zinc → 0.0072242 Peptidoglycan polymer (n-1 subunits) + 41.257 ADP + 0.0079397 apoprotein + Produced biomass + 0.0079397 Cobinamide + 0.0079397 5,6-Dimethylbenzimidazole + 45.354 Water + 41.2491 hydrogenphosphate + 0.1849 Diphosphate  (cytosol)

15. flavin reductase (NAD) (FLVRx), EC 1.5.1.36, 1.5.1.41
   proton + Nicotinamide adenine dinucleotide - reduced + Riboflavin → Nicotinamide adenine dinucleotide + Reduced riboflavin  (cytosol)
   Genes: BCERE0012_RS20035

16. frdo (FRDO), EC 1.18.1.2
   Reduced ferredoxin + Nicotinamide adenine dinucleotide phosphate → Oxidized ferredoxin + proton + Nicotinamide adenine dinucleotide phosphate - reduced  (cytosol)
   Genes: WP_001078299.1 or WP_000829785.1

17. hydrogenase (ubiquinone-8: 2 protons) (HYD1), EC 1.12.99.6
   Hydrogen [cytosol] + 2 proton [cytosol] + Ubiquinone-8 [cytosol] → 2 proton [extracellular space] + Ubiquinol-8 [cytosol]
   Genes: unknown genes and (WP_000448871.1 or WP_001286188.1 or BCERE0012_RS23395 or BCERE0012_RS08565 or BCERE0012_RS25110)

18. NADH dehydrogenase (ubiquinone-8 ) (NADH5), EC 1.6.5.3
   proton + Nicotinamide adenine dinucleotide - reduced + Ubiquinone-8 → Nicotinamide adenine dinucleotide + Ubiquinol-8  (cytosol)
   Genes: (WP_000952883.1 or WP_002183912.1 or BCERE0012_RS05990 or BCERE0012_RS24530 or BCERE0012_RS27020 or WP_000856612.1 or WP_000216153.1 or WP_000043202.1 or WP_000682068.1 or BCERE0012_RS23750 or WP_001110229.1) or BCERE0012_RS14925

19. NADH dehydrogenase (ubiquinone-8 & 3.5 protons) (NADH6), EC 1.6.5.3
   4.5 proton [cytosol] + Nicotinamide adenine dinucleotide - reduced [cytosol] + Ubiquinone-8 [cytosol] → 3.5 proton [extracellular space] + Nicotinamide adenine dinucleotide [cytosol] + Ubiquinol-8 [cytosol]
   Genes: (WP_001175549.1 or BCERE0012_RS09575) or (BCERE0012_RS25345 and BCERE0012_RS25360 and BCERE0012_RS25355 and BCERE0012_RS25350 and BCERE0012_RS25325 and BCERE0012_RS25340 and BCERE0012_RS26195 and BCERE0012_RS25330 and BCERE0012_RS25320 and BCERE0012_RS26200 and unknown genes and BCERE0012_RS25335 and unknown gene)

20. NADH dehydrogenase (demethylmenaquinone-8 & 2.8 protons) (NADH8), EC 1.6.5.3
   2-Demethylmenaquinone 8 [cytosol] + 3.8 proton [cytosol] + Nicotinamide adenine dinucleotide - reduced [cytosol] → 2-Demethylmenaquinol 8 [cytosol] + 2.8 proton [extracellular space] + Nicotinamide adenine dinucleotide [cytosol]
   Genes: BCERE0012_RS09575 or WP_001175549.1

21. NADH dehydrogenase (demethylmenaquinone-8 & 0 protons) (NADH9), EC 1.6.5.3
   2-Demethylmenaquinone 8 + proton + Nicotinamide adenine dinucleotide - reduced → 2-Demethylmenaquinol 8 + Nicotinamide adenine dinucleotide  (cytosol)
   Genes: (BCERE0012_RS05990 or WP_002183912.1 or WP_000952883.1 or WP_000682068.1 or WP_000856612.1 or WP_000216153.1 or WP_000043202.1 or BCERE0012_RS24530 or BCERE0012_RS27020 or BCERE0012_RS23750 or WP_001110229.1) or BCERE0012_RS14925

22. Nitrate reductase (Ubiquinol-8) (NO3R1), EC 1.7.99.4
   2 proton [cytosol] + Nitrate [cytosol] + Ubiquinol-8 [cytosol] → Water [cytosol] + 2 proton [extracellular space] + Nitrite [cytosol] + Ubiquinone-8 [cytosol]
   Genes: 526974.3.2665_1.peg or 526974.3.2666_2.peg or 526974.3.2667_4.peg or 526974.3.2668_3.peg

23. nitrite Reductase (NADH) (NTRIR2x), EC 1.7.1.15
   5 proton + 3 Nicotinamide adenine dinucleotide - reduced + Nitrite → 2 Water + 3 Nicotinamide adenine dinucleotide + Ammonium  (cytosol)
   Genes: 526974.3.2682_49.peg

24. Nitrite reductase (NADP) (NTRIR2y), EC 1.7.1.4
   5 proton + 3 Nicotinamide adenine dinucleotide phosphate - reduced + Nitrite → 2 Water + 3 Nicotinamide adenine dinucleotide phosphate + Ammonium  (cytosol)
   Genes: 526974.3.2682_49.peg

25. sn-glycerol 3-phosphate:quinone oxidoreductase (SNG3PQOR)
   Glycerol 3-phosphate + Chinone ⇌ Dihydroxyacetone phosphate + Hydroquinone  (cytosol)
   Genes: WP_000672831.1

26. Cytochrome oxidase, proton pump (Menaquinol) (CYOmq), EC 1.10.3.12
   4 proton [cytosol] + Menaquinol 8 [cytosol] + 0.5 O2 [cytosol] → Water [cytosol] + 4 proton [extracellular space] + Menaquinone 8 [cytosol]
   Genes: 526974.3.4310_5.peg or 526974.3.4311_6.peg or 526974.3.4312_7.peg or 526974.3.4313_8.peg

27. NADH dehydrogenase (menaquinone-8 & 0 protons) (NADH10), EC 1.6.5.3
   proton + Menaquinone 8 + Nicotinamide adenine dinucleotide - reduced → Menaquinol 8 + Nicotinamide adenine dinucleotide  (cytosol)
   Genes: (WP_001110229.1 or BCERE0012_RS23750 or BCERE0012_RS27020 or BCERE0012_RS24530 or WP_000216153.1 or WP_000856612.1 or WP_000043202.1 or WP_000682068.1 or WP_000952883.1 or WP_002183912.1 or BCERE0012_RS05990) or BCERE0012_RS14925

28. cytochrome oxidase bd (menaquinol-8: 2 protons) (CYTBD2), EC 1.10.3.12
   2 proton [cytosol] + Menaquinol 8 [cytosol] + 0.5 O2 [cytosol] → Water [cytosol] + 2 proton [extracellular space] + Menaquinone 8 [cytosol]
   Genes: 526974.3.204_17.peg or 526974.3.205.peg or 526974.3.2363.peg or 526974.3.2364.peg or 526974.3.5443.peg or 526974.3.5444_17.peg

29. NADH dehydrogenase (menaquinone-8 & 2 protons) (NADH7), EC 1.6.5.3
   3 proton [cytosol] + Menaquinone 8 [cytosol] + Nicotinamide adenine dinucleotide - reduced [cytosol] → 2 proton [extracellular space] + Menaquinol 8 [cytosol] + Nicotinamide adenine dinucleotide [cytosol]
   Genes: WP_001175549.1 or BCERE0012_RS09575

30. Nitrate reductase (Menaquinol-8) (NO3R2), EC 1.7.99.4
   2 proton [cytosol] + Menaquinol 8 [cytosol] + Nitrate [cytosol] → Water [cytosol] + 2 proton [extracellular space] + Menaquinone 8 [cytosol] + Nitrite [cytosol]
   Genes: 526974.3.2665_1.peg or 526974.3.2666_2.peg or 526974.3.2667_4.peg or 526974.3.2668_3.peg